Galactose metabolism in an organism or community that the file does not name
Subsystem of Rhodobacter_CACIA_14H1_SEED_model (rtsantos3/RiceMM), a genome-scale metabolic model of an organism or community that the file does not name. It holds 10 reactions and 10 genes.
The model file names no subsystems; reactions are grouped by the subsystem or pathway that their identifiers have in BiGG, VMH, KEGG or MetaCyc, so a group may be only a fragment of its pathway.

- ATP + D-Tagatose 6-phosphate <=> ADP + D-Tagatose 1,6-biphosphate in the cytosol_0. ATP:D-tagatose-6-phosphate 1-phosphotransferase (EC 2.7.1.11, 2.7.1.144, 2.7.1.56), encoded by kb|g.220339.CDS.2619 and kb|g.220339.CDS.2619.
- ATP + 2-Dehydro-3-deoxy-D-galactonate <=> 2-Dehydro-3-deoxy-D-galactonate 6-phosphate + ADP in the cytosol_0. ATP:2-dehydro-3-deoxy-galactonokinase (EC 2.7.1.178, 2.7.1.58), encoded by kb|g.220339.CDS.381.
- 2-Dehydro-3-deoxy-D-galactonate 6-phosphate <=> Glyceraldehyde3-phosphate + Pyruvate in the cytosol_0. 2-Dehydro-3-deoxy-D-galactonate-6-phosphate (EC 4.1.2.21, 4.1.2.55), encoded by kb|g.220339.CDS.380.
- UDP-glucose <=> UDP-galactose in the cytosol_0. UDPglucose 4-epimerase (EC 5.1.3.2), encoded by kb|g.220339.CDS.771 or kb|g.220339.CDS.277 or kb|g.220339.CDS.2656 or kb|g.220339.CDS.772.
- UDP-galactose <=> UDP-D-galacto-1,4-furanose in the cytosol_0. UDP-D-galactopyranose furanomutase (EC 5.4.99.9), encoded by kb|g.220339.CDS.69.
- Manninotriose + H2O => Melibiose + Galactose in the cytosol_0. rxn03838 (EC 3.2.1.22), encoded by kb|g.220339.CDS.382.
- H2O + Melibiose <=> D-Glucose + Galactose in the cytosol_0. alpha-D-Glucoside glucohydrolase (EC 3.2.1.22), encoded by kb|g.220339.CDS.382.
- H2O + Stachyose => Melitose + Galactose in the cytosol_0. a-galactosidase (stachyose) (EC 3.2.1.22), encoded by kb|g.220339.CDS.382.
- H2O + Melitose => Melibiose + D-Fructose in the cytosol_0. Raffinose fructohydrolase (EC 3.2.1.26), encoded by kb|g.220339.CDS.3742.
- H2O + Melitose => Sucrose + Galactose in the cytosol_0. Raffinose galactohydrolase (EC 3.2.1.22), encoded by kb|g.220339.CDS.382.